Lysine degradation - Acinetobacter baumannii D1279779
KEGG pathway abad00310
Organism: Acinetobacter baumannii D1279779 (Prokaryotes > Bacteria > other Gammaproteobacteria > Acinetobacter)
Derived from the reference map by orthology, which does not show that the pathway is active here.
Class: Metabolism > Amino acid metabolism

## Reactions
- 5-Oxopentanoate <=> Glutarate. 5-Oxopentanoate + NAD+ + H2O <=> Glutarate + NADH + H+ (R02401, EC 1.2.1.20). Catalysed by succinate-semialdehyde dehydrogenase / glutarate-semialdehyde dehydrogenase: gabD (ABD1_08030), gabD (ABD1_31750).
- Glutarate => Glutaryl-CoA. Glutarate + Succinyl-CoA <=> Glutaryl-CoA + Succinate (R13035, EC 2.8.3.-). Catalysed by glutaryl-CoA transferase: caiB (ABD1_06690).
- Glutaryl-CoA => Crotonoyl-CoA. Glutaryl-CoA + Electron-transferring flavoprotein <=> Crotonoyl-CoA + Reduced electron-transferring flavoprotein + CO2 (R02488, EC 1.3.8.6). Catalysed by glutaryl-CoA dehydrogenase: gcdH (ABD1_06670).
- Crotonoyl-CoA => (S)-3-Hydroxybutanoyl-CoA. (S)-3-Hydroxybutanoyl-CoA <=> Crotonoyl-CoA + H2O (R03026, EC 4.2.1.17). Catalysed by enoyl-CoA hydratase: ABD1_01070, paaF (ABD1_13500); 3-hydroxyacyl-CoA dehydrogenase / enoyl-CoA hydratase / 3-hydroxybutyryl-CoA epimerase: ABD1_27980; 3-hydroxyacyl-CoA dehydrogenase / enoyl-CoA hydratase / 3-hydroxybutyryl-CoA epimerase / enoyl-CoA isomerase: fadB (ABD1_02830).
- (S)-3-Hydroxybutanoyl-CoA <=> Acetoacetyl-CoA. (S)-3-Hydroxybutanoyl-CoA + NAD+ <=> Acetoacetyl-CoA + NADH + H+ (R01975, EC 1.1.1.35). Catalysed by 3-hydroxyacyl-CoA dehydrogenase / enoyl-CoA hydratase / 3-hydroxybutyryl-CoA epimerase: ABD1_27980; 3-hydroxyacyl-CoA dehydrogenase / enoyl-CoA hydratase / 3-hydroxybutyryl-CoA epimerase / enoyl-CoA isomerase: fadB.
- Acetoacetyl-CoA => Acetyl-CoA. 2 Acetyl-CoA <=> CoA + Acetoacetyl-CoA (R00238, EC 2.3.1.9). Catalysed by acetyl-CoA C-acetyltransferase: atoB (ABD1_17240), ABD1_20580, ABD1_27880, ABD1_27970.
- L-Lysine <=> D-Lysine (R00460, EC 5.1.1.10). Catalysed by amino-acid racemase: ABD1_21980.
- [Dihydrolipoyllysine-residue succinyltransferase] S-glutaryldihydrolipoyllysine => Glutaryl-CoA. Glutaryl-CoA + Enzyme N6-(dihydrolipoyl)lysine <=> CoA + [Dihydrolipoyllysine-residue succinyltransferase] S-glutaryldihydrolipoyllysine (R02571, EC 2.3.1.61). Catalysed by 2-oxoglutarate dehydrogenase E2 component (dihydrolipoamide succinyltransferase): sucB (ABD1_26520).
- Enzyme N6-(dihydrolipoyl)lysine => Enzyme N6-(lipoyl)lysine. Enzyme N6-(dihydrolipoyl)lysine + NAD+ <=> Enzyme N6-(lipoyl)lysine + NADH + H+ (R07618, EC 1.8.1.4). Catalysed by dihydrolipoyl dehydrogenase: acoD (ABD1_16950), lpd (ABD1_26510), lpd (ABD1_28750).
